A KEGG organism pathway
Organism: Sulfidibacter corallicola (Prokaryotes > Bacteria > Acidobacteriota > Sulfidibacter)
Derived from the reference map by orthology, which does not show that the pathway is active here.

Reaction sequence 1:
Step 1: Pyruvate => (S)-2-Acetolactate. (S)-2-Acetolactate + CO2 <=> 2 Pyruvate (R00226, EC 2.2.1.6). Catalysed by acetolactate synthase I/II/III large subunit: J3U87_07535; acetolactate synthase II small subunit: ilvM (J3U87_07540).
Step 2: (S)-2-Acetolactate <=> 3-Hydroxy-3-methyl-2-oxobutanoic acid (R05071, EC 1.1.1.86). Catalysed by ketol-acid reductoisomerase: ilvC (J3U87_07530).
Step 3: 3-Hydroxy-3-methyl-2-oxobutanoic acid => (R)-2,3-Dihydroxy-3-methylbutanoate. (R)-2,3-Dihydroxy-3-methylbutanoate + NADP+ <=> 3-Hydroxy-3-methyl-2-oxobutanoic acid + NADPH + H+ (R04440, EC 1.1.1.86). Catalysed by ketol-acid reductoisomerase: ilvC.
* Alternative to steps 2-3: (S)-2-Acetolactate => (R)-2,3-Dihydroxy-3-methylbutanoate. (R)-2,3-Dihydroxy-3-methylbutanoate + NADP+ <=> (S)-2-Acetolactate + NADPH + H+ (R04439, EC 1.1.1.86). Catalysed by ketol-acid reductoisomerase: ilvC.
Step 4: (R)-2,3-Dihydroxy-3-methylbutanoate => 3-Methyl-2-oxobutanoic acid. (R)-2,3-Dihydroxy-3-methylbutanoate <=> 3-Methyl-2-oxobutanoic acid + H2O (R04441, EC 4.2.1.9). Catalysed by dihydroxy-acid dehydratase: ilvD (J3U87_07525).
Step 5: 3-Methyl-2-oxobutanoic acid <=> L-Valine. L-Valine + 2-Oxoglutarate <=> 3-Methyl-2-oxobutanoic acid + L-Glutamate (R01214, EC 2.6.1.42). Catalysed by branched-chain amino acid aminotransferase: J3U87_12665.
Step 6: New starting compound: 2-Oxobutanoate => (S)-2-Aceto-2-hydroxybutanoate. Pyruvate + 2-Oxobutanoate <=> (S)-2-Aceto-2-hydroxybutanoate + CO2 (R08648, EC 2.2.1.6). Catalysed by acetolactate synthase I/II/III large subunit: J3U87_07535; acetolactate synthase II small subunit: ilvM.
Step 7: (S)-2-Aceto-2-hydroxybutanoate <=> (R)-3-Hydroxy-3-methyl-2-oxopentanoate (R05069, EC 1.1.1.86). Catalysed by ketol-acid reductoisomerase: ilvC.
Step 8: (R)-3-Hydroxy-3-methyl-2-oxopentanoate => (R)-2,3-Dihydroxy-3-methylpentanoate. (R)-2,3-Dihydroxy-3-methylpentanoate + NADP+ <=> (R)-3-Hydroxy-3-methyl-2-oxopentanoate + NADPH + H+ (R05068, EC 1.1.1.86). Catalysed by ketol-acid reductoisomerase: ilvC.
Step 9: (R)-2,3-Dihydroxy-3-methylpentanoate => (S)-3-Methyl-2-oxopentanoic acid. (R)-2,3-Dihydroxy-3-methylpentanoate <=> (S)-3-Methyl-2-oxopentanoic acid + H2O (R05070, EC 4.2.1.9). Catalysed by dihydroxy-acid dehydratase: ilvD.
Step 10: (S)-3-Methyl-2-oxopentanoic acid <=> L-Isoleucine. L-Isoleucine + 2-Oxoglutarate <=> (S)-3-Methyl-2-oxopentanoic acid + L-Glutamate (R02199, EC 2.6.1.42). Catalysed by branched-chain amino acid aminotransferase: J3U87_12665.

Reaction sequence 2:
Step 1: Oxaloacetate + Acetyl-CoA => Citrate. Citrate + CoA <=> Acetyl-CoA + H2O + Oxaloacetate (R00351, EC 2.3.3.1). Catalysed by citrate synthase: J3U87_00295, J3U87_00300, J3U87_21010.
Step 2: Citrate => Isocitrate. Citrate <=> cis-Aconitate + H2O (R01325, EC 4.2.1.3). Catalysed by aconitate hydratase: acnA (J3U87_19540). Then: Isocitrate <=> cis-Aconitate + H2O (R01900, EC 4.2.1.3). Catalysed by aconitate hydratase: acnA. Alternatively: Citrate <=> Isocitrate (R01324, EC 4.2.1.3). Catalysed by aconitate hydratase: acnA.
Step 3: Isocitrate => 2-Oxoglutarate. Isocitrate + NADP+ <=> Oxalosuccinate + NADPH + H+ (R01899, EC 1.1.1.42). Catalysed by isocitrate dehydrogenase: J3U87_22355. Then: Oxalosuccinate <=> 2-Oxoglutarate + CO2 (R00268, EC 1.1.1.42). Catalysed by isocitrate dehydrogenase: J3U87_22355. Alternatively: Isocitrate + NADP+ <=> 2-Oxoglutarate + CO2 + NADPH + H+ (R00267, EC 1.1.1.42). Catalysed by isocitrate dehydrogenase: J3U87_22355. Alternatively: Isocitrate + NAD+ <=> 2-Oxoglutarate + CO2 + NADH + H+ (R00709, EC 1.1.1.41). Catalysed by isocitrate dehydrogenase (NAD+): J3U87_11420.

Reaction sequence 3:
Step 1: 3-Methyl-2-oxobutanoic acid + Acetyl-CoA => alpha-Isopropylmalate. alpha-Isopropylmalate + CoA <=> Acetyl-CoA + 3-Methyl-2-oxobutanoic acid + H2O (R01213, EC 2.3.3.13). Catalysed by 2-isopropylmalate synthase: J3U87_06720.
Step 2: alpha-Isopropylmalate => (2R,3S)-3-Isopropylmalate. alpha-Isopropylmalate <=> 2-Isopropylmaleate + H2O (R03968, EC 4.2.1.33). Catalysed by 3-isopropylmalate/(R)-2-methylmalate dehydratase large subunit: leuC (J3U87_06715); 3-isopropylmalate/(R)-2-methylmalate dehydratase small subunit: leuD (J3U87_06710). Then: (2R,3S)-3-Isopropylmalate <=> 2-Isopropylmaleate + H2O (R04001, EC 4.2.1.33). Catalysed by 3-isopropylmalate/(R)-2-methylmalate dehydratase large subunit: leuC; 3-isopropylmalate/(R)-2-methylmalate dehydratase small subunit: leuD.
Step 3: (2R,3S)-3-Isopropylmalate => 4-Methyl-2-oxopentanoate. (2R,3S)-3-Isopropylmalate + NAD+ <=> (2S)-2-Isopropyl-3-oxosuccinate + NADH + H+ (R04426, EC 1.1.1.85). Catalysed by 3-isopropylmalate dehydrogenase: leuB (J3U87_06705). Then: 4-Methyl-2-oxopentanoate + CO2 <=> (2S)-2-Isopropyl-3-oxosuccinate (R01652). Non-enzymatic.

Reaction sequence 4 (genes listed for only part of it):
Step 1: 2-Oxoglutarate + Acetyl-CoA => (R)-2-Hydroxybutane-1,2,4-tricarboxylate. Acetyl-CoA + H2O + 2-Oxoglutarate <=> (R)-2-Hydroxybutane-1,2,4-tricarboxylate + CoA (R00271, EC 2.3.3.14). Catalysed by homocitrate synthase: lysS (J3U87_19125).
Step 2: (R)-2-Hydroxybutane-1,2,4-tricarboxylate => (Z)-But-1-ene-1,2,4-tricarboxylate. (R)-2-Hydroxybutane-1,2,4-tricarboxylate <=> (Z)-But-1-ene-1,2,4-tricarboxylate + H2O (R03444, EC 4.2.1.114). Catalysed by methanogen homoaconitase large subunit: J3U87_19130; methanogen homoaconitase small subunit: J3U87_19135.
Step 3: (Z)-But-1-ene-1,2,4-tricarboxylate => Homoisocitrate. Homoisocitrate <=> (Z)-But-1-ene-1,2,4-tricarboxylate + H2O (R04371, EC 4.2.1.114). Catalysed by methanogen homoaconitase large subunit: J3U87_19130; methanogen homoaconitase small subunit: J3U87_19135.
* Alternative to steps 2-3: (R)-2-Hydroxybutane-1,2,4-tricarboxylate <=> Homoisocitrate (R09720, EC 4.2.1.114). Catalysed by methanogen homoaconitase large subunit: J3U87_19130; methanogen homoaconitase small subunit: J3U87_19135.
Step 4: Homoisocitrate => 2-Oxoadipate. Homoisocitrate + NAD+ <=> 2-Oxoadipate + CO2 + NADH + H+ (R01934, EC 1.1.1.87). Catalysed by methanogen homoisocitrate dehydrogenase: J3U87_19140.
Step 5: 2-Oxoadipate + Acetyl-CoA => (R)-(Homo)2-citrate. Reaction R08331. No gene is listed for this step.
Step 6: (R)-(Homo)2-citrate => cis-(Homo)2-aconitate. (R)-(Homo)2-citrate <=> cis-(Homo)2-aconitate + H2O (R10392, EC 4.2.1.114). Catalysed by methanogen homoaconitase large subunit: J3U87_19130; methanogen homoaconitase small subunit: J3U87_19135.
Step 7: cis-(Homo)2-aconitate => (-)-threo-Iso(homo)2-citrate. cis-(Homo)2-aconitate + H2O <=> (-)-threo-Iso(homo)2-citrate (R10393, EC 4.2.1.114). Catalysed by methanogen homoaconitase large subunit: J3U87_19130; methanogen homoaconitase small subunit: J3U87_19135.
* Alternative to steps 6-7: (R)-(Homo)2-citrate <=> (-)-threo-Iso(homo)2-citrate (R10391, EC 4.2.1.114). Catalysed by methanogen homoaconitase large subunit: J3U87_19130; methanogen homoaconitase small subunit: J3U87_19135.
Step 8: (-)-threo-Iso(homo)2-citrate => 2-Oxopimelate. (-)-threo-Iso(homo)2-citrate + NAD+ <=> 2-Oxopimelate + CO2 + NADH + H+ (R08214, EC 1.1.1.-). Catalysed by methanogen homoisocitrate dehydrogenase: J3U87_19140.
Step 9: 2-Oxopimelate + Acetyl-CoA => (R)-(Homo)3-citrate. Reaction R08332. No gene is listed for this step.
Step 10: (R)-(Homo)3-citrate => cis-(Homo)3-aconitate. (R)-(Homo)3-citrate <=> cis-(Homo)3-aconitate + H2O (R10395, EC 4.2.1.114). Catalysed by methanogen homoaconitase large subunit: J3U87_19130; methanogen homoaconitase small subunit: J3U87_19135.
Step 11: cis-(Homo)3-aconitate => (-)-threo-Iso(homo)3-citrate. cis-(Homo)3-aconitate + H2O <=> (-)-threo-Iso(homo)3-citrate (R10396, EC 4.2.1.114). Catalysed by methanogen homoaconitase large subunit: J3U87_19130; methanogen homoaconitase small subunit: J3U87_19135.
* Alternative to steps 10-11: (R)-(Homo)3-citrate <=> (-)-threo-Iso(homo)3-citrate (R10394, EC 4.2.1.114). Catalysed by methanogen homoaconitase large subunit: J3U87_19130; methanogen homoaconitase small subunit: J3U87_19135.
Step 12: (-)-threo-Iso(homo)3-citrate => 2-Oxosuberate. (-)-threo-Iso(homo)3-citrate + NAD+ <=> 2-Oxosuberate + CO2 + NADH + H+ (R08215, EC 1.1.1.-). Catalysed by methanogen homoisocitrate dehydrogenase: J3U87_19140.

Reaction sequence 5 (genes listed for only part of it):
Step 1: L-Glutamate => N-Acetyl-L-glutamate. Acetyl-CoA + L-Glutamate <=> CoA + N-Acetyl-L-glutamate (R00259, EC 2.3.1.1). Catalysed by amino-acid N-acetyltransferase: J3U87_15185; glutamate N-acetyltransferase / amino-acid N-acetyltransferase: argJ (J3U87_15180).
Step 2: N-Acetyl-L-glutamate => N-Acetyl-L-glutamate 5-phosphate. ATP + N-Acetyl-L-glutamate <=> ADP + N-Acetyl-L-glutamate 5-phosphate (R02649, EC 2.7.2.8). Catalysed by acetylglutamate kinase: argB (J3U87_15190).
Step 3: N-Acetyl-L-glutamate 5-phosphate => N-Acetyl-L-glutamate 5-semialdehyde. N-Acetyl-L-glutamate 5-semialdehyde + Orthophosphate + NADP+ <=> N-Acetyl-L-glutamate 5-phosphate + NADPH + H+ (R03443, EC 1.2.1.38). Catalysed by N-acetyl-gamma-glutamyl-phosphate reductase: J3U87_15195.
Step 4: N-Acetyl-L-glutamate 5-semialdehyde => N-Acetylornithine. Reaction R02283. No gene is listed for this step.
Step 5: N-Acetylornithine => L-Ornithine. N-Acetylornithine + H2O <=> Acetate + L-Ornithine (R00669, EC 3.5.1.16). Catalysed by acetylornithine deacetylase: J3U87_32395. Alternatively: N-Acetylornithine + L-Glutamate <=> L-Ornithine + N-Acetyl-L-glutamate (R02282, EC 2.3.1.35). Catalysed by glutamate N-acetyltransferase / amino-acid N-acetyltransferase: argJ.

Reaction sequence 6 (genes listed for only part of it):
Step 1: L-2-Aminoadipate => LysW-gamma-L-alpha-aminoadipate. L-2-Aminoadipate + alpha-Aminoadipate carrier protein LysW + ATP <=> LysW-gamma-L-alpha-aminoadipate + ADP + Orthophosphate (R09775, EC 6.3.2.43). Catalysed by [lysine-biosynthesis-protein LysW]---L-2-aminoadipate ligase: lysX (J3U87_02875).
Step 2: LysW-gamma-L-alpha-aminoadipate => LysW-gamma-L-alpha-aminoadipyl 6-phosphate. LysW-gamma-L-alpha-aminoadipate + ATP <=> LysW-gamma-L-alpha-aminoadipyl 6-phosphate + ADP (R09776, EC 2.7.2.17). Catalysed by [amino group carrier protein]-L-2-aminoadipate/L-glutamate 6-kinase: J3U87_02890.
Step 3: LysW-gamma-L-alpha-aminoadipyl 6-phosphate => LysW-gamma-L-alpha-aminoadipate 6-semialdehyde. LysW-gamma-L-alpha-aminoadipyl 6-phosphate + NADPH + H+ <=> LysW-gamma-L-alpha-aminoadipate 6-semialdehyde + NADP+ + Orthophosphate (R09777, EC 1.2.1.103). Catalysed by [amino group carrier protein]-6-phospho-L-2-aminoadipate/5-phospho-L-glutamate reductase: J3U87_02880.
Step 4: LysW-gamma-L-alpha-aminoadipate 6-semialdehyde => LysW-gamma-L-lysine. LysW-gamma-L-alpha-aminoadipate 6-semialdehyde + L-Glutamate <=> LysW-gamma-L-lysine + 2-Oxoglutarate (R09778, EC 2.6.1.118). Catalysed by [amino-group carrier protein]-gamma-(L-lysyl/L-ornithyl)-L-glutamate aminotransferase: J3U87_02895.
Step 5: LysW-gamma-L-lysine => L-Lysine. Reaction R09779. No gene is listed for this step.

Reaction sequence 7 (genes listed for only part of it):
Step 1: L-Glutamate => LysW-L-glutamate. Reaction R10929. No gene is listed for this step.
Step 2: LysW-L-glutamate => LysW-L-glutamyl 5-phosphate. LysW-L-glutamate + ATP <=> LysW-L-glutamyl 5-phosphate + ADP (R10930, EC 2.7.2.19). Catalysed by [amino group carrier protein]-L-2-aminoadipate/L-glutamate 6-kinase: J3U87_02890.
Step 3: LysW-L-glutamyl 5-phosphate => LysW-L-glutamate 5-semialdehyde. LysW-L-glutamyl 5-phosphate + NADPH + H+ <=> LysW-L-glutamate 5-semialdehyde + NADP+ + Orthophosphate (R10931, EC 1.2.1.106). Catalysed by [amino group carrier protein]-6-phospho-L-2-aminoadipate/5-phospho-L-glutamate reductase: J3U87_02880.
Step 4: LysW-L-glutamate 5-semialdehyde => LysW-L-ornithine. LysW-L-glutamate 5-semialdehyde + L-Glutamate <=> LysW-L-ornithine + 2-Oxoglutarate (R10932, EC 2.6.1.-). Catalysed by [amino-group carrier protein]-gamma-(L-lysyl/L-ornithyl)-L-glutamate aminotransferase: J3U87_02895.
Step 5: LysW-L-ornithine => L-Ornithine. Reaction R10933. No gene is listed for this step.

Reaction sequence 8 (genes listed for only part of it):
Step 1: Pyruvate => (R)-2-Methylmalate. Reaction R07399. No gene is listed for this step.
Step 2: (R)-2-Methylmalate => 2-Methylmaleate. (R)-2-Methylmalate <=> 2-Methylmaleate + H2O (R03896, EC 4.2.1.35). Catalysed by 3-isopropylmalate/(R)-2-methylmalate dehydratase large subunit: leuC; 3-isopropylmalate/(R)-2-methylmalate dehydratase small subunit: leuD.
Step 3: 2-Methylmaleate => D-erythro-3-Methylmalate. 2-Methylmaleate + H2O <=> D-erythro-3-Methylmalate (R03898, EC 4.2.1.35). Catalysed by 3-isopropylmalate/(R)-2-methylmalate dehydratase large subunit: leuC; 3-isopropylmalate/(R)-2-methylmalate dehydratase small subunit: leuD.
Step 4: D-erythro-3-Methylmalate => 2-Oxobutanoate. 2-Oxobutanoate + CO2 + NADH + H+ <=> D-erythro-3-Methylmalate + NAD+ (R00994, EC 1.1.1.85). Catalysed by 3-isopropylmalate dehydrogenase: leuB.

Further reactions:
* L-Aspartate => 4-Phospho-L-aspartate. ATP + L-Aspartate <=> ADP + 4-Phospho-L-aspartate (R00480, EC 2.7.2.4). Catalysed by aspartate kinase: J3U87_06820.
* 4-Phospho-L-aspartate => L-Aspartate 4-semialdehyde. L-Aspartate 4-semialdehyde + Orthophosphate + NADP+ <=> 4-Phospho-L-aspartate + NADPH + H+ (R02291, EC 1.2.1.11). Catalysed by aspartate-semialdehyde dehydrogenase: asd (J3U87_23305).
* Links 2-Oxoglutarate + L-Phenylalanine and L-Glutamate + Phenylpyruvate. L-Phenylalanine + 2-Oxoglutarate <=> Phenylpyruvate + L-Glutamate (R00694, EC 2.6.1.1). Catalysed by aspartate aminotransferase: J3U87_09900, J3U87_15970; aspartate aminotransferase: J3U87_22640.
* Links 2-Oxoglutarate + L-Tyrosine and L-Glutamate + 3-(4-Hydroxyphenyl)pyruvate. L-Tyrosine + 2-Oxoglutarate <=> 3-(4-Hydroxyphenyl)pyruvate + L-Glutamate (R00734, EC 2.6.1.1). Catalysed by aspartate aminotransferase: J3U87_09900, J3U87_15970; aspartate aminotransferase: J3U87_22640.
* 2-Oxoglutarate => Succinyl-CoA. 2 Reduced ferredoxin + Succinyl-CoA + CO2 + 2 H+ <=> 2 Oxidized ferredoxin + 2-Oxoglutarate + CoA (R01197, EC 1.2.7.11, 1.2.7.3). Catalysed by 2-oxoglutarate/2-oxoacid ferredoxin oxidoreductase subunit alpha: J3U87_11545; 2-oxoglutarate/2-oxoacid ferredoxin oxidoreductase subunit beta: J3U87_11550.
* 2-Oxoglutarate => Succinyl-CoA. 2-Oxoglutarate + CoA + NAD+ <=> Succinyl-CoA + CO2 + NADH + H+ (R08549, EC 1.2.1.105). Catalysed by 2-oxoglutarate dehydrogenase E1 component: J3U87_01640, J3U87_29955; dihydrolipoyl dehydrogenase: lpdA (J3U87_01630), lpdA (J3U87_04315), J3U87_09565, lpdA (J3U87_33480); 2-oxoglutarate dehydrogenase E2 component (dihydrolipoamide succinyltransferase): odhB (J3U87_01635).
* Homoisocitrate => Oxaloglutarate. Homoisocitrate + NAD+ <=> Oxaloglutarate + NADH + H+ (R04862, EC 1.1.1.87). Catalysed by methanogen homoisocitrate dehydrogenase: J3U87_19140.
* Oxaloglutarate => 2-Oxoadipate. Oxaloglutarate <=> 2-Oxoadipate + CO2 (R01936, EC 1.1.1.87). Catalysed by methanogen homoisocitrate dehydrogenase: J3U87_19140.
* 2-Oxoadipate => Glutaryl-CoA. 2-Oxoadipate + CoA + NAD+ <=> Glutaryl-CoA + CO2 + NADH + H+ (R01933, EC 1.2.1.-). Catalysed by dihydrolipoyl dehydrogenase: lpdA, J3U87_09565; 2-oxoglutarate dehydrogenase E2 component (dihydrolipoamide succinyltransferase): odhB.
* Pyruvate => Acetyl-CoA. Pyruvate + CoA + NAD+ <=> Acetyl-CoA + CO2 + NADH + H+ (R00209, EC 1.2.1.104). Catalysed by pyruvate dehydrogenase E1 component subunit alpha: pdhA (J3U87_14430); pyruvate dehydrogenase E1 component subunit beta: J3U87_14435; pyruvate dehydrogenase E1 component: aceE (J3U87_33490); dihydrolipoyl dehydrogenase: lpdA, J3U87_09565; pyruvate dehydrogenase E2 component (dihydrolipoyllysine-residue acetyltransferase): J3U87_12165, J3U87_14440, aceF (J3U87_33485).
* Pyruvate => Acetyl-CoA. 2 Reduced ferredoxin + Acetyl-CoA + CO2 + 2 H+ <=> 2 Oxidized ferredoxin + Pyruvate + CoA (R01196, EC 1.2.7.11). Catalysed by 2-oxoglutarate/2-oxoacid ferredoxin oxidoreductase subunit alpha: J3U87_11545; 2-oxoglutarate/2-oxoacid ferredoxin oxidoreductase subunit beta: J3U87_11550.
* 3-Methyl-2-oxobutanoic acid => 2-Methylpropanoyl-CoA. 3-Methyl-2-oxobutanoic acid + CoA + NAD+ <=> 2-Methylpropanoyl-CoA + CO2 + NADH + H+ (R01210, EC 1.2.1.25). Catalysed by 2-oxoisovalerate dehydrogenase E1 component subunit alpha: J3U87_14080; 2-oxoisovalerate dehydrogenase E1 component subunit beta: J3U87_14085; dihydrolipoyl dehydrogenase: lpdA, J3U87_09565; 2-oxoisovalerate dehydrogenase E1 component: J3U87_15420.
* 2-Oxobutanoate <=> (S)-2-Aminobutanoate. (S)-2-Aminobutanoate + 2-Oxoglutarate <=> 2-Oxobutanoate + L-Glutamate (R10991, EC 2.6.1.42). Catalysed by branched-chain amino acid aminotransferase: J3U87_12665.
* (S)-3-Methyl-2-oxopentanoic acid => (S)-2-Methylbutanoyl-CoA. (S)-3-Methyl-2-oxopentanoic acid + CoA + NAD+ <=> (S)-2-Methylbutanoyl-CoA + CO2 + NADH + H+ (R03171, EC 1.2.1.25). Catalysed by 2-oxoisovalerate dehydrogenase E1 component subunit alpha: J3U87_14080; 2-oxoisovalerate dehydrogenase E1 component subunit beta: J3U87_14085; dihydrolipoyl dehydrogenase: lpdA, J3U87_09565; 2-oxoisovalerate dehydrogenase E1 component: J3U87_15420.
* Oxaloacetate <=> L-Aspartate. L-Aspartate + 2-Oxoglutarate <=> Oxaloacetate + L-Glutamate (R00355, EC 2.6.1.1). Catalysed by aspartate aminotransferase: J3U87_09900, J3U87_15970; aspartate aminotransferase: J3U87_22640.
* alpha-Isopropylmalate => (2R,3S)-3-Isopropylmalate. (2R,3S)-3-Isopropylmalate <=> alpha-Isopropylmalate (R10170, EC 4.2.1.33). Catalysed by 3-isopropylmalate/(R)-2-methylmalate dehydratase large subunit: leuC; 3-isopropylmalate/(R)-2-methylmalate dehydratase small subunit: leuD.
* (2R,3S)-3-Isopropylmalate => 4-Methyl-2-oxopentanoate. (2R,3S)-3-Isopropylmalate + NAD+ <=> 4-Methyl-2-oxopentanoate + CO2 + NADH + H+ (R10052, EC 1.1.1.85). Catalysed by 3-isopropylmalate dehydrogenase: leuB.
* 4-Methyl-2-oxopentanoate <=> L-Leucine. L-Leucine + 2-Oxoglutarate <=> 4-Methyl-2-oxopentanoate + L-Glutamate (R01090, EC 2.6.1.42). Catalysed by branched-chain amino acid aminotransferase: J3U87_12665.
* 4-Methyl-2-oxopentanoate => 3-Methylbutanoyl-CoA. 4-Methyl-2-oxopentanoate + CoA + NAD+ <=> 3-Methylbutanoyl-CoA + CO2 + NADH + H+ (R01651, EC 1.2.1.25). Catalysed by 2-oxoisovalerate dehydrogenase E1 component subunit alpha: J3U87_14080; 2-oxoisovalerate dehydrogenase E1 component subunit beta: J3U87_14085; dihydrolipoyl dehydrogenase: lpdA, J3U87_09565; 2-oxoisovalerate dehydrogenase E1 component: J3U87_15420.
* L-Alanine <=> Pyruvate. L-Alanine + Glyoxylate <=> Pyruvate + Glycine (R00369, EC 2.6.1.44). Catalysed by alanine-glyoxylate transaminase / serine-glyoxylate transaminase / serine-pyruvate transaminase: J3U87_05535.
* 2-(2'-Methylthio)ethylmalic acid <=> 3-(2'-Methylthio)ethylmalic acid (R08620, EC 4.2.1.170). Catalysed by 3-isopropylmalate/(R)-2-methylmalate dehydratase large subunit: leuC.
* Links 2-Oxo-5-methylthiopentanoic acid and Homomethionine. 2-Oxo-5-methylthiopentanoic acid + L-Amino acid <=> Homomethionine + 2-Oxo acid (R08622, EC 2.6.1.-). Catalysed by branched-chain amino acid aminotransferase: J3U87_12665.
* 2-(3'-Methylthio)propylmalic acid <=> 3-(3'-Methylthio)propylmalic acid (R08624, EC 4.2.1.170). Catalysed by 3-isopropylmalate/(R)-2-methylmalate dehydratase large subunit: leuC.
* Links 2-Oxo-6-methylthiohexanoic acid and Dihomomethionine. 2-Oxo-6-methylthiohexanoic acid + L-Amino acid <=> Dihomomethionine + 2-Oxo acid (R08626, EC 2.6.1.-). Catalysed by branched-chain amino acid aminotransferase: J3U87_12665.
* 2-(4'-Methylthio)butylmalic acid <=> 3-(4'-Methylthio)butylmalic acid (R08628, EC 4.2.1.170). Catalysed by 3-isopropylmalate/(R)-2-methylmalate dehydratase large subunit: leuC.
* 2-(5'-Methylthio)pentylmalic acid <=> 3-(5'-Methylthio)pentylmalic acid (R08634, EC 4.2.1.170). Catalysed by 3-isopropylmalate/(R)-2-methylmalate dehydratase large subunit: leuC.
* 2-(6'-Methylthio)hexylmalic acid <=> 3-(6'-Methylthio)hexylmalic acid (R08641, EC 4.2.1.170). Catalysed by 3-isopropylmalate/(R)-2-methylmalate dehydratase large subunit: leuC.
* 2-(7'-Methylthio)heptylmalic acid <=> 3-(7'-Methylthio)heptylmalic acid (R08645, EC 4.2.1.170). Catalysed by 3-isopropylmalate/(R)-2-methylmalate dehydratase large subunit: leuC.

This pathway is 2-Oxocarboxylic acid metabolism - Sulfidibacter corallicola.
KEGG pathway scor01210
Class: Pathway map

2-Oxocarboxylic acids, also called 2-oxo acids and alpha-keto acids, are the most elementary set of metabolites that includes pyruvate (2-oxopropanoate), 2-oxobutanoate, oxaloacetate (2-oxosuccinate) and 2-oxoglutarate. This diagram illustrates the architecture of chain extension and modification reaction modules for 2-oxocarboxylic acids. The chain extension module RM001 is a tricarboxylic pathway where acetyl-CoA derived carbon is used to extend the chain length by one. The chain modification modules RM002 (including RM032) and RM033, together with a reductive amination step (RC00006 or RC00036), generate basic and branched-chain amino acids, respectively. The modification module RM030 is used in the biosynthesis of glucosinolates, a class of plant secondary metabolites, for conversion to oxime followed by addition of thio-glucose moiety. Furthermore, the chain extension from 2-oxoadipate to 2-oxosuberate is followed by coenzyme B biosynthesis in methonogenic archaea.

Modules complete in this genome:
* Valine/isoleucine biosynthesis, pyruvate => valine / 2-oxobutanoate => isoleucine (M00019)
* Citrate cycle, first carbon oxidation, oxaloacetate => 2-oxoglutarate (M00010)
* Citrate cycle, second carbon oxidation, 2-oxoglutarate => oxaloacetate (M00011)
* Leucine biosynthesis, 2-oxoisovalerate => 2-oxoisocaproate (M00432)
* Pyruvate oxidation, pyruvate => acetyl-CoA (M00307)
